Thiamine metabolism in Acinetobacter baumannii ABIsac ColiR
Subsystem of AGORA2 Acinetobacter baumannii ABIsac ColiR, a genome-scale metabolic model of Acinetobacter baumannii ABIsac ColiR, version 2.01. It holds 13 reactions and 14 genes.

- 5-amino-1-(5-phospho-D-ribosyl)imidazole + H2O → 4-Amino-5-hydroxymethyl-2-methylpyrimidine + glycolaldehyde + 0.5 O2 + phosphate in the cytosol. 4-amino-5-hydroxymethyl-2-methylpyrimidine synthetase, encoded by BN50_RS01485. MetaNetX MNXR80464.
- 4-Amino-5-hydroxymethyl-2-methylpyrimidine + ATP → 4-Amino-2-methyl-5-phosphomethylpyrimidine + ADP + H+ in the cytosol. hydroxymethylpyrimidine kinase (ATP) (EC 2.7.1.49), encoded by BN50_RS04155. MetaNetX MNXR2985.
- 4-Amino-2-methyl-5-phosphomethylpyrimidine + ATP → 2-Methyl-4-amino-5-hydroxymethylpyrimidine diphosphate + ADP in the cytosol. phosphomethylpyrimidine kinase (EC 2.7.4.7), encoded by 1200351.3.808_18.peg. MetaNetX MNXR69768.
- 2-Methyl-4-amino-5-hydroxymethylpyrimidine diphosphate + 4-Methyl-5-(2-phosphoethyl)-thiazole + H+ → Diphosphate + Thiamin monophosphate in the cytosol. thiamine-phosphate diphosphorylase (EC 2.5.1.3), encoded by BN50_RS13665. MetaNetX MNXR55960.
- ATP + Thiamin monophosphate → ADP + Thiamine diphosphate in the cytosol. thiamine-phosphate kinase (EC 2.7.4.16), encoded by BN50_RS18035.
- 2-Methyl-4-amino-5-hydroxymethylpyrimidine diphosphate + 4-Methyl-5-[2-(phosphonooxy)ethyl]-1,3-thiazole-2-carboxylate + 2 H+ ⇌ CO2 + Diphosphate + Thiamin monophosphate in the cytosol. Thiamine-phosphate diphosphorylase, encoded by 1200351.3.2685_5.peg.
- 5-amino-1-(5-phospho-D-ribosyl)imidazole + H2O + NAD+ → 4-Amino-2-methyl-5-phosphomethylpyrimidine + 2 Formate + 3 H+ + NADH in the cytosol. 4-amino-2-methyl-5-phosphomethylpyrimidine synthetase, no gene assigned. MetaNetX MNXR68362.
- 5-amino-1-(5-phospho-D-ribosyl)imidazole + S-Adenosyl-L-methionine → 4-Amino-2-methyl-5-phosphomethylpyrimidine + carbon monoxide + 5-Deoxyadenosine + Formate + 2 H+ + L-methionine in the cytosol. 4-amino-2-methyl-5-phosphomethylpyrimidine synthetase, encoded by 1200351.3.289_16.peg.
- Glycine + O2 → Hydrogen peroxide + Iminoglycine in the cytosol. Glycine oxidase (EC 1.4.3.19), encoded by 1200351.3.887.peg. MetaNetX MNXR94114.
- 1-deoxy-D-xylulose 5-phosphate + Iminoglycine + Thiocarboxy-[ThiS protein] ⇌ 2-[(2R,5Z)-2-Carboxy-4-methylthiazol-5(2H)-ylidene]ethyl phosphate + 2 H2O + H+ + [ThiS protein] in the cytosol. Thiazole synthase, encoded by 1200351.3.2452.peg.
- Glycine + H2O + O2 → glyoxylate + Hydrogen peroxide + Ammonium in the cytosol. Glycine oxidase (EC 1.4.3.19, 1.4.3.3), encoded by BN50_RS04570.
- 4-Methyl-5-(2-hydroxyethyl)-thiazole + ATP → 4-Methyl-5-(2-phosphoethyl)-thiazole + ADP + H+ in the cytosol. hydroxyethylthiazole kinase (EC 2.7.1.50), encoded by BN50_RS11570. MetaNetX MNXR2946.
- ATP + L-cysteine + 1-deoxy-D-xylulose 5-phosphate + L-tyrosine → 4-Hydroxy-benzyl alcohol + 4-Methyl-5-(2-phosphoethyl)-thiazole + L-alanine + AMP + CO2 + H2O + H+ + Diphosphate in the cytosol. thiazole phosphate synthesis, encoded by unknown genes and BN50_RS07285 and BN50_RS12455 and BN50_RS12450 and unknown gene. MetaNetX MNXR69971.